One subsystem of Solanum_tuberosum_SEED_model (dengxiao01/model_contorl), a genome-scale metabolic model of Solanum tuberosum: 59 reactions and 24 genes.
The model file names no subsystems; reactions are grouped by the subsystem or pathway that their identifiers have in BiGG, VMH, KEGG or MetaCyc, so a group may be only a fragment of its pathway.

1. UDP phosphohydrolase, EC 3.6.1.5, 3.6.1.6
   H2O + UDP → Phosphate + 2 H+ + UMP  (cytosol_0)
   Genes: PGSC0003DMT400075516 or PGSC0003DMT400019809

2. ATP UMP phosphotransferase, EC 2.7.4.14, 2.7.4.22, 2.7.4.4
   ATP + H+ + UMP ⇌ ADP + UDP  (cytosol_0)
   Genes: PGSC0003DMT400004310

3. Uridine 5'-monophosphate phosphohydrolase, EC 3.1.3.5
   H2O + UMP ⇌ Phosphate + Uridine  (cytosol_0)
   Genes: PGSC0003DMT400006632 or PGSC0003DMT400036593 or PGSC0003DMT400012377

4. Uridine ribohydrolase, EC 3.2.2.3
   H2O + Uridine ⇌ Uracil + beta-D-Ribofuranose  (cytosol_0)
   Genes: PGSC0003DMT400023145

5. UDP phosphohydrolase g0, EC 3.6.1.5, 3.6.1.6
   H2O + UDP → Phosphate + 2 H+ + UMP  (Golgi_0)
   Genes: PGSC0003DMT400075516 or PGSC0003DMT400019809

6. ATP UDP phosphotransferase, EC 2.7.4.6
   ATP + UDP ⇌ ADP + UTP  (cytosol_0)
   Genes: PGSC0003DMT400039453 or PGSC0003DMT400031997 or PGSC0003DMT400080042 or PGSC0003DMT400069352 or PGSC0003DMT400014828

7. UTP phosphohydrolase, EC 3.6.1.15, 3.6.1.39, 3.6.1.5
   H2O + UTP → Phosphate + UDP + H+  (cytosol_0)
   Genes: PGSC0003DMT400075516 or PGSC0003DMT400019809

8. UTP L glutamine amido ligase ADP forming, EC 6.3.4.2
   H2O + ATP + L-Glutamine + UTP → ADP + Phosphate + L-Glutamate + CTP + 2 H+  (cytosol_0)
   Genes: PGSC0003DMT400055375 or PGSC0003DMT400035467

9. CTP phosphohydrolase, EC 3.6.1.15, 3.6.1.5
   H2O + CTP → Phosphate + H+ + CDP  (cytosol_0)
   Genes: PGSC0003DMT400075516 or PGSC0003DMT400019809

10. ATP:CMP phosphotransferase, EC 2.7.4.14, 2.7.4.25
   ATP + CMP + H+ ⇌ ADP + CDP  (cytosol_0)
   Genes: PGSC0003DMT400004310

11. CDP phosphohydrolase, EC 3.6.1.5, 3.6.1.6
   H2O + CDP → Phosphate + CMP + 2 H+  (cytosol_0)
   Genes: PGSC0003DMT400075516 or PGSC0003DMT400019809

12. ATP CDP phosphotransferase, EC 2.7.4.6
   ATP + CDP ⇌ ADP + CTP  (cytosol_0)
   Genes: PGSC0003DMT400039453 or PGSC0003DMT400031997 or PGSC0003DMT400080042 or PGSC0003DMT400069352 or PGSC0003DMT400014828

13. ATP UDP phosphotransferase d0, EC 2.7.4.6
   ATP + UDP ⇌ ADP + UTP  (stroma_0)
   Genes: PGSC0003DMT400039453 or PGSC0003DMT400031997 or PGSC0003DMT400080042 or PGSC0003DMT400069352 or PGSC0003DMT400014828

14. ATP UDP phosphotransferase m0, EC 2.7.4.6
   ATP + UDP ⇌ ADP + UTP  (mitochondria_0)
   Genes: PGSC0003DMT400039453 or PGSC0003DMT400031997 or PGSC0003DMT400080042 or PGSC0003DMT400069352 or PGSC0003DMT400014828

15. ATP UDP phosphotransferase n0, EC 2.7.4.6
   ATP + UDP ⇌ ADP + UTP  (nucleus_0)
   Genes: PGSC0003DMT400039453 or PGSC0003DMT400031997 or PGSC0003DMT400080042 or PGSC0003DMT400069352 or PGSC0003DMT400014828

16. ATP UDP phosphotransferase x0, EC 2.7.4.6
   ATP + UDP ⇌ ADP + UTP  (peroxisome_0)
   Genes: PGSC0003DMT400039453 or PGSC0003DMT400031997 or PGSC0003DMT400080042 or PGSC0003DMT400069352 or PGSC0003DMT400014828

17. UTP phosphohydrolase g0, EC 3.6.1.15, 3.6.1.39, 3.6.1.5
   H2O + UTP → Phosphate + UDP + H+  (Golgi_0)
   Genes: PGSC0003DMT400075516 or PGSC0003DMT400019809

18. Cytidine-5'-monophosphate phosphohydrolase, EC 3.1.3.5, 3.1.3.91
   H2O + CMP ⇌ Phosphate + Cytidine  (cytosol_0)
   Genes: PGSC0003DMT400006632 or PGSC0003DMT400036593 or PGSC0003DMT400012377

19. CTP phosphohydrolase g0, EC 3.6.1.15, 3.6.1.5
   H2O + CTP → Phosphate + H+ + CDP  (Golgi_0)
   Genes: PGSC0003DMT400075516 or PGSC0003DMT400019809

20. CDP phosphohydrolase g0, EC 3.6.1.5, 3.6.1.6
   H2O + CDP → Phosphate + CMP + 2 H+  (Golgi_0)
   Genes: PGSC0003DMT400075516 or PGSC0003DMT400019809

21. ATP CDP phosphotransferase d0, EC 2.7.4.6
   ATP + CDP ⇌ ADP + CTP  (stroma_0)
   Genes: PGSC0003DMT400039453 or PGSC0003DMT400031997 or PGSC0003DMT400080042 or PGSC0003DMT400069352 or PGSC0003DMT400014828

22. ATP CDP phosphotransferase m0, EC 2.7.4.6
   ATP + CDP ⇌ ADP + CTP  (mitochondria_0)
   Genes: PGSC0003DMT400039453 or PGSC0003DMT400031997 or PGSC0003DMT400080042 or PGSC0003DMT400069352 or PGSC0003DMT400014828

23. ATP CDP phosphotransferase n0, EC 2.7.4.6
   ATP + CDP ⇌ ADP + CTP  (nucleus_0)
   Genes: PGSC0003DMT400039453 or PGSC0003DMT400031997 or PGSC0003DMT400080042 or PGSC0003DMT400069352 or PGSC0003DMT400014828

24. ATP CDP phosphotransferase x0, EC 2.7.4.6
   ATP + CDP ⇌ ADP + CTP  (peroxisome_0)
   Genes: PGSC0003DMT400039453 or PGSC0003DMT400031997 or PGSC0003DMT400080042 or PGSC0003DMT400069352 or PGSC0003DMT400014828

25. hydrogen carbonate L glutamine amido ligase ADP forming carbamate phosphorylating d0, EC 6.3.5.5
   H2O + 2 ATP + L-Glutamine + H2CO3 → 2 ADP + Phosphate + L-Glutamate + 2 H+ + Carbamoylphosphate  (stroma_0)
   Genes: PGSC0003DMT400000889 or PGSC0003DMT400063129

26. Carbamoyl-phosphate:L-aspartate carbamoyltransferase, EC 2.1.3.2
   L-Aspartate + Carbamoylphosphate ⇌ Phosphate + H+ + N-Carbamoyl-L-aspartate  (stroma_0)
   Genes: PGSC0003DMT400002558

27. (S)-Dihydroorotate amidohydrolase, EC 3.5.2.3
   H2O + S-Dihydroorotate ⇌ H+ + N-Carbamoyl-L-aspartate  (stroma_0)
   Genes: unknown gene

28. 5,6-Dihydrouracil:NADP+ oxidoreductase, EC 1.3.1.2
   NADP + Hydrouracil ⇌ NADPH + H+ + Uracil  (stroma_0)
   Genes: PGSC0003DMT400083964

29. UMP diphosphate phospho alpha D ribosyltransferase d0, EC 2.4.2.9
   Uracil + PRPP → PPi + H+ + UMP  (stroma_0)
   Genes: unknown gene

30. dCMP aminohydrolase, EC 3.5.4.12
   H2O + H+ + dCMP → NH3 + dUMP  (cytosol_0)
   Genes: PGSC0003DMT400039269

31. 5,10-Methylenetetrahydrofolate:dUMP C-methyltransferase, EC 2.1.1.45
   5-10-Methylenetetrahydrofolate + dUMP → dTMP + Dihydrofolate  (cytosol_0)
   Genes: PGSC0003DMT400001937

32. ATP:dTMP phosphotransferase, EC 2.7.4.12, 2.7.4.13, 2.7.4.9
   ATP + H+ + dTMP ⇌ ADP + dTDP  (cytosol_0)
   Genes: PGSC0003DMT400015758

33. dTDP phosphohydrolase, EC 3.6.1.5, 3.6.1.6
   H2O + dTDP → Phosphate + 2 H+ + dTMP  (cytosol_0)
   Genes: PGSC0003DMT400075516 or PGSC0003DMT400019809

34. ATP dTDP phosphotransferase, EC 2.7.4.6
   ATP + dTDP ⇌ ADP + TTP  (cytosol_0)
   Genes: PGSC0003DMT400039453 or PGSC0003DMT400031997 or PGSC0003DMT400080042 or PGSC0003DMT400069352 or PGSC0003DMT400014828

35. dTTP nucleotidohydrolase, EC 3.6.1.15, 3.6.1.39, 3.6.1.5
   H2O + TTP → Phosphate + H+ + dTDP  (cytosol_0)
   Genes: PGSC0003DMT400075516 or PGSC0003DMT400019809

36. Orotidine 5 phosphate diphosphate phospho alpha D ribosyl transferase, EC 2.4.2.10
   PRPP + Orotate → PPi + H+ + Orotidylic acid  (cytosol_0)
   Genes: PGSC0003DMT400050490

37. orotidine 5 phosphate carboxy lyase UMP forming, EC 4.1.1.23
   H+ + Orotidylic acid → CO2 + UMP  (cytosol_0)
   Genes: PGSC0003DMT400050490

38. (S)-Dihydroorotate amidohydrolase, EC 3.5.2.3
   H2O + S-Dihydroorotate ⇌ H+ + N-Carbamoyl-L-aspartate  (cytosol_0)
   Genes: unknown gene

39. ATP dTDP phosphotransferase d0, EC 2.7.4.6
   ATP + dTDP ⇌ ADP + TTP  (stroma_0)
   Genes: PGSC0003DMT400039453 or PGSC0003DMT400031997 or PGSC0003DMT400080042 or PGSC0003DMT400069352 or PGSC0003DMT400014828

40. ATP dTDP phosphotransferase n0, EC 2.7.4.6
   ATP + dTDP ⇌ ADP + TTP  (nucleus_0)
   Genes: PGSC0003DMT400039453 or PGSC0003DMT400031997 or PGSC0003DMT400080042 or PGSC0003DMT400069352 or PGSC0003DMT400014828

41. ATP dTDP phosphotransferase x0, EC 2.7.4.6
   ATP + dTDP ⇌ ADP + TTP  (peroxisome_0)
   Genes: PGSC0003DMT400039453 or PGSC0003DMT400031997 or PGSC0003DMT400080042 or PGSC0003DMT400069352 or PGSC0003DMT400014828

42. ATP:dTMP phosphotransferase, EC 2.7.4.12, 2.7.4.13, 2.7.4.9
   ATP + H+ + dTMP ⇌ ADP + dTDP  (mitochondria_0)
   Genes: PGSC0003DMT400015758

43. ATP dTDP phosphotransferase m0, EC 2.7.4.6
   ATP + dTDP ⇌ ADP + TTP  (mitochondria_0)
   Genes: PGSC0003DMT400039453 or PGSC0003DMT400031997 or PGSC0003DMT400080042 or PGSC0003DMT400069352 or PGSC0003DMT400014828

44. dTTP nucleotidohydrolase, EC 3.6.1.15, 3.6.1.39, 3.6.1.5
   H2O + TTP → Phosphate + H+ + dTDP  (Golgi_0)
   Genes: PGSC0003DMT400075516 or PGSC0003DMT400019809

45. dTDP phosphohydrolase g0, EC 3.6.1.5, 3.6.1.6
   H2O + dTDP → Phosphate + 2 H+ + dTMP  (Golgi_0)
   Genes: PGSC0003DMT400075516 or PGSC0003DMT400019809

46. 5,6-Dihydrouracil amidohydrolase, EC 3.5.2.2
   H2O + Hydrouracil → H+ + 3-Ureidopropanoate  (cytosol_0)
   Genes: unknown gene

47. N-Carbamoyl-beta-alanine amidohydrolase, EC 3.5.1.6
   H2O + 2 H+ + 3-Ureidopropanoate → CO2 + NH3 + beta-Alanine  (cytosol_0)
   Genes: unknown gene

48. 5,6-Dihydrouracil amidohydrolase, EC 3.5.2.2
   H2O + Hydrouracil → H+ + 3-Ureidopropanoate  (endoplasmic_Reticulum_0)
   Genes: unknown gene

49. ATP dCDP phosphotransferase, EC 2.7.4.6
   ATP + dCDP ⇌ ADP + dCTP  (cytosol_0)
   Genes: PGSC0003DMT400039453 or PGSC0003DMT400031997 or PGSC0003DMT400080042 or PGSC0003DMT400069352 or PGSC0003DMT400014828

50. ATP dCDP phosphotransferase d0, EC 2.7.4.6
   ATP + dCDP ⇌ ADP + dCTP  (stroma_0)
   Genes: PGSC0003DMT400039453 or PGSC0003DMT400031997 or PGSC0003DMT400080042 or PGSC0003DMT400069352 or PGSC0003DMT400014828

51. ATP dCDP phosphotransferase m0, EC 2.7.4.6
   ATP + dCDP ⇌ ADP + dCTP  (mitochondria_0)
   Genes: PGSC0003DMT400039453 or PGSC0003DMT400031997 or PGSC0003DMT400080042 or PGSC0003DMT400069352 or PGSC0003DMT400014828

52. ATP dCDP phosphotransferase n0, EC 2.7.4.6
   ATP + dCDP ⇌ ADP + dCTP  (nucleus_0)
   Genes: PGSC0003DMT400039453 or PGSC0003DMT400031997 or PGSC0003DMT400080042 or PGSC0003DMT400069352 or PGSC0003DMT400014828

53. ATP dCDP phosphotransferase x0, EC 2.7.4.6
   ATP + dCDP ⇌ ADP + dCTP  (peroxisome_0)
   Genes: PGSC0003DMT400039453 or PGSC0003DMT400031997 or PGSC0003DMT400080042 or PGSC0003DMT400069352 or PGSC0003DMT400014828

54. ATP dUDP phosphotransferase, EC 2.7.4.6
   ATP + dUDP ⇌ ADP + dUTP  (cytosol_0)
   Genes: PGSC0003DMT400039453 or PGSC0003DMT400031997 or PGSC0003DMT400080042 or PGSC0003DMT400069352 or PGSC0003DMT400014828

55. dUTP nucleotidohydrolase, EC 3.6.1.19, 3.6.1.23
   H2O + dUTP → PPi + 2 H+ + dUMP  (cytosol_0)
   Genes: PGSC0003DMT400063599 or PGSC0003DMT400057936

56. ATP dUDP phosphotransferase d0, EC 2.7.4.6
   ATP + dUDP ⇌ ADP + dUTP  (stroma_0)
   Genes: PGSC0003DMT400039453 or PGSC0003DMT400031997 or PGSC0003DMT400080042 or PGSC0003DMT400069352 or PGSC0003DMT400014828

57. ATP dUDP phosphotransferase m0, EC 2.7.4.6
   ATP + dUDP ⇌ ADP + dUTP  (mitochondria_0)
   Genes: PGSC0003DMT400039453 or PGSC0003DMT400031997 or PGSC0003DMT400080042 or PGSC0003DMT400069352 or PGSC0003DMT400014828

58. ATP dUDP phosphotransferase n0, EC 2.7.4.6
   ATP + dUDP ⇌ ADP + dUTP  (nucleus_0)
   Genes: PGSC0003DMT400039453 or PGSC0003DMT400031997 or PGSC0003DMT400080042 or PGSC0003DMT400069352 or PGSC0003DMT400014828

59. ATP dUDP phosphotransferase x0, EC 2.7.4.6
   ATP + dUDP ⇌ ADP + dUTP  (peroxisome_0)
   Genes: PGSC0003DMT400039453 or PGSC0003DMT400031997 or PGSC0003DMT400080042 or PGSC0003DMT400069352 or PGSC0003DMT400014828

Subsystem: Pyrimidine metabolism